Reactions with no subsystem in Homo sapiens (part 4 of 5)
Subsystem of ecModel_batch (SysBioChalmers/EnzymeConstrained_humanModels), a genome-scale metabolic model of Homo sapiens. It holds 1879 reactions and 1879 genes.

1137. draw_prot_Q5UE93
   84.2576 prot_pool => prot_Q5UE93  (extracellular)
   Genes: PIK3R6

1138. draw_prot_Q5VT25
   197.305 prot_pool => prot_Q5VT25  (extracellular)
   Genes: CDC42BPA

1139. draw_prot_Q5VTY9
   57.3125 prot_pool => prot_Q5VTY9  (extracellular)
   Genes: HHAT

1140. draw_prot_Q5VWC8
   27.5196 prot_pool => prot_Q5VWC8  (extracellular)
   Genes: HACD4

1141. draw_prot_Q5VYS8
   171.227 prot_pool => prot_Q5VYS8  (extracellular)
   Genes: TUT7

1142. draw_prot_Q5W0Z9
   42.277 prot_pool => prot_Q5W0Z9  (extracellular)
   Genes: ZDHHC20

1143. draw_prot_Q5XG87
   82.36 prot_pool => prot_Q5XG87  (extracellular)
   Genes: TENT4A

1144. draw_prot_Q5XPI4
   148.514 prot_pool => prot_Q5XPI4  (extracellular)
   Genes: RNF123

1145. draw_prot_Q63HM1
   33.9913 prot_pool => prot_Q63HM1  (extracellular)
   Genes: AFMID

1146. draw_prot_Q643R3
   57.2188 prot_pool => prot_Q643R3  (extracellular)
   Genes: LPCAT4

1147. draw_prot_Q67FW5
   40.7128 prot_pool => prot_Q67FW5  (extracellular)
   Genes: QTGAL

1148. draw_prot_Q68CP4
   73.2928 prot_pool => prot_Q68CP4  (extracellular)
   Genes: HGSNAT

1149. draw_prot_Q68CQ7
   41.9349 prot_pool => prot_Q68CQ7  (extracellular)
   Genes: GLT8D1

1150. draw_prot_Q6GMV1
   21.1323 prot_pool => prot_Q6GMV1  (extracellular)
   Genes: ENSG00000189366

1151. draw_prot_Q6IA69
   79.2842 prot_pool => prot_Q6IA69  (extracellular)
   Genes: NADSYN1

1152. draw_prot_Q6IPT4
   35.8916 prot_pool => prot_Q6IPT4  (extracellular)
   Genes: CYB5R5

1153. draw_prot_Q6JQN1
   118.833 prot_pool => prot_Q6JQN1  (extracellular)
   Genes: ACAD10

1154. draw_prot_Q6L9W6
   114.974 prot_pool => prot_Q6L9W6  (extracellular)
   Genes: B4GALNT3

1155. draw_prot_Q6NVY1
   43.4818 prot_pool => prot_Q6NVY1  (extracellular)
   Genes: HIBCH

1156. draw_prot_Q6P0Q8
   196.435 prot_pool => prot_Q6P0Q8  (extracellular)
   Genes: MAST2

1157. draw_prot_Q6P1A2
   56.0343 prot_pool => prot_Q6P1A2  (extracellular)
   Genes: LPCAT3

1158. draw_prot_Q6P1M0
   72.0636 prot_pool => prot_Q6P1M0  (extracellular)
   Genes: SLC27A4

1159. draw_prot_Q6P4F1
   56.0938 prot_pool => prot_Q6P4F1  (extracellular)
   Genes: POFUT3

1160. draw_prot_Q6P9A2
   69.56 prot_pool => prot_Q6P9A2  (extracellular)
   Genes: GALNT18

1161. draw_prot_Q6P9G0
   26.6888 prot_pool => prot_Q6P9G0  (extracellular)
   Genes: CYB5D1

1162. draw_prot_Q6PCB7
   71.1076 prot_pool => prot_Q6PCB7  (extracellular)
   Genes: SLC27A1

1163. draw_prot_Q6PCE3
   70.4408 prot_pool => prot_Q6PCE3  (extracellular)
   Genes: PGM2L1

1164. draw_prot_Q6PFW1
   159.52 prot_pool => prot_Q6PFW1  (extracellular)
   Genes: PPIP5K1

1165. draw_prot_Q6PHR2
   53.4442 prot_pool => prot_Q6PHR2  (extracellular)
   Genes: ULK3

1166. draw_prot_Q6PIF2
   24.6893 prot_pool => prot_Q6PIF2  (extracellular)
   Genes: SYCE2

1167. draw_prot_Q6PII5
   31.5571 prot_pool => prot_Q6PII5  (extracellular)
   Genes: HAGHL

1168. draw_prot_Q6PIY7
   56.0272 prot_pool => prot_Q6PIY7  (extracellular)
   Genes: TENT2

1169. draw_prot_Q6PKH6
   24.5854 prot_pool => prot_Q6PKH6  (extracellular)
   Genes: DHRS4L2

1170. draw_prot_Q6PRD7
   25.9594 prot_pool => prot_Q6PRD7  (extracellular)
   Genes: CEMP1

1171. draw_prot_Q6QHC5
   37.197 prot_pool => prot_Q6QHC5  (extracellular)
   Genes: DEGS2

1172. draw_prot_Q6QHF9
   70.2891 prot_pool => prot_Q6QHF9  (extracellular)
   Genes: PAOX

1173. draw_prot_Q6SA08
   37.454 prot_pool => prot_Q6SA08  (extracellular)
   Genes: TSSK4

1174. draw_prot_Q6UB35
   105.789 prot_pool => prot_Q6UB35  (extracellular)
   Genes: MTHFD1L

1175. draw_prot_Q6UWP7
   48.9197 prot_pool => prot_Q6UWP7  (extracellular)
   Genes: LCLAT1

1176. draw_prot_Q6UWU2
   74.1574 prot_pool => prot_Q6UWU2  (extracellular)
   Genes: GLB1L

1177. draw_prot_Q6UWW8
   62.2816 prot_pool => prot_Q6UWW8  (extracellular)
   Genes: CES3

1178. draw_prot_Q6UX72
   43.7511 prot_pool => prot_Q6UX72  (extracellular)
   Genes: B3GNT9

1179. draw_prot_Q6UX98
   30.1756 prot_pool => prot_Q6UX98  (extracellular)
   Genes: ZDHHC24

1180. draw_prot_Q6VVX0
   57.3587 prot_pool => prot_Q6VVX0  (extracellular)
   Genes: CYP2R1

1181. draw_prot_Q6XPS3
   61.1112 prot_pool => prot_Q6XPS3  (extracellular)
   Genes: TPTE2

1182. draw_prot_Q6XQN6
   57.578 prot_pool => prot_Q6XQN6  (extracellular)
   Genes: NAPRT

1183. draw_prot_Q6XUX3
   105.205 prot_pool => prot_Q6XUX3  (extracellular)
   Genes: DSTYK

1184. draw_prot_Q6Y1H2
   28.3681 prot_pool => prot_Q6Y1H2  (extracellular)
   Genes: HACD2

1185. draw_prot_Q6Y288
   56.5633 prot_pool => prot_Q6Y288  (extracellular)
   Genes: B3GLCT

1186. draw_prot_Q6YFQ2
   10.5288 prot_pool => prot_Q6YFQ2  (extracellular)
   Genes: COX6B2

1187. draw_prot_Q6YP21
   51.3998 prot_pool => prot_Q6YP21  (extracellular)
   Genes: KYAT3

1188. draw_prot_Q6ZMB0
   42.7479 prot_pool => prot_Q6ZMB0  (extracellular)
   Genes: B3GNT6

1189. draw_prot_Q6ZMG9
   44.8894 prot_pool => prot_Q6ZMG9  (extracellular)
   Genes: CERS6

1190. draw_prot_Q6ZNC8
   56.5567 prot_pool => prot_Q6ZNC8  (extracellular)
   Genes: MBOAT1

1191. draw_prot_Q6ZNR0
   18.1617 prot_pool => prot_Q6ZNR0  (extracellular)
   Genes: TMEM91

1192. draw_prot_Q6ZS86
   59.1555 prot_pool => prot_Q6ZS86  (extracellular)
   Genes: GK5

1193. draw_prot_Q6ZT21
   49.4522 prot_pool => prot_Q6ZT21  (extracellular)
   Genes: TMPPE

1194. draw_prot_Q6ZVD8
   146.75 prot_pool => prot_Q6ZVD8  (extracellular)
   Genes: PHLPP2

1195. draw_prot_Q6ZWL3
   60.7236 prot_pool => prot_Q6ZWL3  (extracellular)
   Genes: CYP4V2

1196. draw_prot_Q6ZWT7
   59.5261 prot_pool => prot_Q6ZWT7  (extracellular)
   Genes: MBOAT2

1197. draw_prot_Q709F0
   87.2826 prot_pool => prot_Q709F0  (extracellular)
   Genes: ACAD11

1198. draw_prot_Q75T13
   105.382 prot_pool => prot_Q75T13  (extracellular)
   Genes: PGAP1

1199. draw_prot_Q76I76
   158.215 prot_pool => prot_Q76I76  (extracellular)
   Genes: SSH2

1200. draw_prot_Q7KZI7
   87.9101 prot_pool => prot_Q7KZI7  (extracellular)
   Genes: MARK2

1201. draw_prot_Q7KZN9
   46.0299 prot_pool => prot_Q7KZN9  (extracellular)
   Genes: COX15

1202. draw_prot_Q7L1T6
   59.4731 prot_pool => prot_Q7L1T6  (extracellular)
   Genes: CYB5R4

1203. draw_prot_Q7L266
   32.0542 prot_pool => prot_Q7L266  (extracellular)
   Genes: ASRGL1

1204. draw_prot_Q7L7X3
   116.069 prot_pool => prot_Q7L7X3  (extracellular)
   Genes: TAOK1

1205. draw_prot_Q7LG56
   40.736 prot_pool => prot_Q7LG56  (extracellular)
   Genes: RRM2B

1206. draw_prot_Q7LGA3
   41.8808 prot_pool => prot_Q7LGA3  (extracellular)
   Genes: HS2ST1

1207. draw_prot_Q7LGC8
   54.7056 prot_pool => prot_Q7LGC8  (extracellular)
   Genes: CHST3

1208. draw_prot_Q7Z2Z2
   125.429 prot_pool => prot_Q7Z2Z2  (extracellular)
   Genes: EFL1

1209. draw_prot_Q7Z3B4
   55.4347 prot_pool => prot_Q7Z3B4  (extracellular)
   Genes: NUP54

1210. draw_prot_Q7Z4W1
   25.9128 prot_pool => prot_Q7Z4W1  (extracellular)
   Genes: DCXR

1211. draw_prot_Q7Z5J1
   34.2882 prot_pool => prot_Q7Z5J1  (extracellular)
   Genes: HSD11B1L

1212. draw_prot_Q86SF2
   75.3883 prot_pool => prot_Q86SF2  (extracellular)
   Genes: GALNT7

1213. draw_prot_Q86SG6
   74.8058 prot_pool => prot_Q86SG6  (extracellular)
   Genes: NEK8

1214. draw_prot_Q86SQ9
   38.6572 prot_pool => prot_Q86SQ9  (extracellular)
   Genes: DHDDS

1215. draw_prot_Q86SR1
   68.9913 prot_pool => prot_Q86SR1  (extracellular)
   Genes: GALNT10

1216. draw_prot_Q86T03
   29.4695 prot_pool => prot_Q86T03  (extracellular)
   Genes: PIP4P1

1217. draw_prot_Q86TP1
   50.1993 prot_pool => prot_Q86TP1  (extracellular)
   Genes: PRUNE1

1218. draw_prot_Q86TX2
   46.277 prot_pool => prot_Q86TX2  (extracellular)
   Genes: ACOT1

1219. draw_prot_Q86UE8
   87.6602 prot_pool => prot_Q86UE8  (extracellular)
   Genes: TLK2

1220. draw_prot_Q86UL3
   52.0706 prot_pool => prot_Q86UL3  (extracellular)
   Genes: GPAT4

1221. draw_prot_Q86UX6
   54.9941 prot_pool => prot_Q86UX6  (extracellular)
   Genes: STK32C

1222. draw_prot_Q86UY6
   27.1936 prot_pool => prot_Q86UY6  (extracellular)
   Genes: NAA40

1223. draw_prot_Q86UY8
   63.4192 prot_pool => prot_Q86UY8  (extracellular)
   Genes: NT5DC3

1224. draw_prot_Q86V21
   75.1434 prot_pool => prot_Q86V21  (extracellular)
   Genes: AACS

1225. draw_prot_Q86V86
   35.8909 prot_pool => prot_Q86V86  (extracellular)
   Genes: PIM3

1226. draw_prot_Q86V88
   20.1087 prot_pool => prot_Q86V88  (extracellular)
   Genes: MDP1

1227. draw_prot_Q86VD9
   63.4708 prot_pool => prot_Q86VD9  (extracellular)
   Genes: PIGZ

1228. draw_prot_Q86VZ5
   49.2072 prot_pool => prot_Q86VZ5  (extracellular)
   Genes: SGMS1

1229. draw_prot_Q86WK7
   55.2493 prot_pool => prot_Q86WK7  (extracellular)
   Genes: AMIGO3

1230. draw_prot_Q86WU2
   54.8701 prot_pool => prot_Q86WU2  (extracellular)
   Genes: LDHD

1231. draw_prot_Q86X52
   91.7836 prot_pool => prot_Q86X52  (extracellular)
   Genes: CHSY1

1232. draw_prot_Q86XF0
   21.6198 prot_pool => prot_Q86XF0  (extracellular)
   Genes: DHFR2

1233. draw_prot_Q86XI6
   32.6948 prot_pool => prot_Q86XI6  (extracellular)
   Genes: PPP1R3B

1234. draw_prot_Q86XP1
   134.864 prot_pool => prot_Q86XP1  (extracellular)
   Genes: DGKH

1235. draw_prot_Q86Y07
   58.1398 prot_pool => prot_Q86Y07  (extracellular)
   Genes: VRK2

1236. draw_prot_Q86Y39
   14.8519 prot_pool => prot_Q86Y39  (extracellular)
   Genes: NDUFA11

1237. draw_prot_Q86Y97
   52.1128 prot_pool => prot_Q86Y97  (extracellular)
   Genes: KMT5C

1238. draw_prot_Q86YH6
   44.1283 prot_pool => prot_Q86YH6  (extracellular)
   Genes: PDSS2

1239. draw_prot_Q86YN1
   27.0304 prot_pool => prot_Q86YN1  (extracellular)
   Genes: DOLPP1

1240. draw_prot_Q86YV5
   149.623 prot_pool => prot_Q86YV5  (extracellular)
   Genes: PRAG1

1241. draw_prot_Q86YV6
   44.5074 prot_pool => prot_Q86YV6  (extracellular)
   Genes: MYLK4

1242. draw_prot_Q86Z02
   130.842 prot_pool => prot_Q86Z02  (extracellular)
   Genes: HIPK1

1243. draw_prot_Q8IU85
   42.9134 prot_pool => prot_Q8IU85  (extracellular)
   Genes: CAMK1D

1244. draw_prot_Q8IUH4
   70.86 prot_pool => prot_Q8IUH4  (extracellular)
   Genes: ZDHHC13

1245. draw_prot_Q8IUH5
   72.6391 prot_pool => prot_Q8IUH5  (extracellular)
   Genes: ZDHHC17

1246. draw_prot_Q8IUZ5
   49.7101 prot_pool => prot_Q8IUZ5  (extracellular)
   Genes: PHYKPL

1247. draw_prot_Q8IV08
   54.7049 prot_pool => prot_Q8IV08  (extracellular)
   Genes: PLD3

1248. draw_prot_Q8IV16
   19.8058 prot_pool => prot_Q8IV16  (extracellular)
   Genes: GPIHBP1

1249. draw_prot_Q8IV63
   52.8808 prot_pool => prot_Q8IV63  (extracellular)
   Genes: VRK3

1250. draw_prot_Q8IVF5
   190.101 prot_pool => prot_Q8IVF5  (extracellular)
   Genes: TIAM2

1251. draw_prot_Q8IVH4
   46.5379 prot_pool => prot_Q8IVH4  (extracellular)
   Genes: ENSG00000151611

1252. draw_prot_Q8IVH8
   101.315 prot_pool => prot_Q8IVH8  (extracellular)
   Genes: MAP4K3

1253. draw_prot_Q8IVQ6
   31.3849 prot_pool => prot_Q8IVQ6  (extracellular)
   Genes: ZDHHC21

1254. draw_prot_Q8IVS2
   42.9612 prot_pool => prot_Q8IVS2  (extracellular)
   Genes: MCAT

1255. draw_prot_Q8IVS8
   55.2524 prot_pool => prot_Q8IVS8  (extracellular)
   Genes: GLYCTK

1256. draw_prot_Q8IVW4
   67.513 prot_pool => prot_Q8IVW4  (extracellular)
   Genes: CDKL3

1257. draw_prot_Q8IW41
   54.22 prot_pool => prot_Q8IW41  (extracellular)
   Genes: MAPKAPK5

1258. draw_prot_Q8IWU2
   164.899 prot_pool => prot_Q8IWU2  (extracellular)
   Genes: LMTK2

1259. draw_prot_Q8IX04
   52.2635 prot_pool => prot_Q8IX04  (extracellular)
   Genes: UEVLD

1260. draw_prot_Q8IXJ6
   43.1818 prot_pool => prot_Q8IXJ6  (extracellular)
   Genes: SIRT2

1261. draw_prot_Q8IXW5
   69.508 prot_pool => prot_Q8IXW5  (extracellular)
   Genes: RPAP2

1262. draw_prot_Q8IY17
   149.994 prot_pool => prot_Q8IY17  (extracellular)
   Genes: PNPLA6

1263. draw_prot_Q8IY26
   32.1936 prot_pool => prot_Q8IY26  (extracellular)
   Genes: PLPP6

1264. draw_prot_Q8IYP9
   45.9826 prot_pool => prot_Q8IYP9  (extracellular)
   Genes: ZDHHC23

1265. draw_prot_Q8IZ52
   85.4668 prot_pool => prot_Q8IZ52  (extracellular)
   Genes: CHPF

1266. draw_prot_Q8IZD2
   204.963 prot_pool => prot_Q8IZD2  (extracellular)
   Genes: KMT2E

1267. draw_prot_Q8IZL9
   38.6945 prot_pool => prot_Q8IZL9  (extracellular)
   Genes: CDK20

1268. draw_prot_Q8IZN3
   53.3881 prot_pool => prot_Q8IZN3  (extracellular)
   Genes: ZDHHC14

1269. draw_prot_Q8IZV5
   38.087 prot_pool => prot_Q8IZV5  (extracellular)
   Genes: RDH10

1270. draw_prot_Q8N0V5
   45.8729 prot_pool => prot_Q8N0V5  (extracellular)
   Genes: GCNT2

1271. draw_prot_Q8N0W3
   117.622 prot_pool => prot_Q8N0W3  (extracellular)
   Genes: FCSK

1272. draw_prot_Q8N0X4
   37.3591 prot_pool => prot_Q8N0X4  (extracellular)
   Genes: CLYBL

1273. draw_prot_Q8N142
   50.2078 prot_pool => prot_Q8N142  (extracellular)
   Genes: ADSS1

1274. draw_prot_Q8N159
   58.1562 prot_pool => prot_Q8N159  (extracellular)
   Genes: NAGS

1275. draw_prot_Q8N1F7
   93.4875 prot_pool => prot_Q8N1F7  (extracellular)
   Genes: NUP93

1276. draw_prot_Q8N1Q1
   29.4429 prot_pool => prot_Q8N1Q1  (extracellular)
   Genes: CA13

1277. draw_prot_Q8N2K0
   45.0964 prot_pool => prot_Q8N2K0  (extracellular)
   Genes: ABHD12

1278. draw_prot_Q8N335
   38.4183 prot_pool => prot_Q8N335  (extracellular)
   Genes: GPD1L

1279. draw_prot_Q8N3E9
   89.2578 prot_pool => prot_Q8N3E9  (extracellular)
   Genes: PLCD3

1280. draw_prot_Q8N3J5
   40.9971 prot_pool => prot_Q8N3J5  (extracellular)
   Genes: PPM1K

1281. draw_prot_Q8N4A0
   66.6652 prot_pool => prot_Q8N4A0  (extracellular)
   Genes: GALNT4

1282. draw_prot_Q8N4C8
   149.821 prot_pool => prot_Q8N4C8  (extracellular)
   Genes: MINK1

1283. draw_prot_Q8N4L2
   28.0809 prot_pool => prot_Q8N4L2  (extracellular)
   Genes: PIP4P2

1284. draw_prot_Q8N4Q0
   40.14 prot_pool => prot_Q8N4Q0  (extracellular)
   Genes: PTGR3

1285. draw_prot_Q8N4T8
   25.3011 prot_pool => prot_Q8N4T8  (extracellular)
   Genes: CBR4

1286. draw_prot_Q8N5B7
   45.7517 prot_pool => prot_Q8N5B7  (extracellular)
   Genes: CERS5

1287. draw_prot_Q8N5D6
   40.1269 prot_pool => prot_Q8N5D6  (extracellular)
   Genes: GBGT1

1288. draw_prot_Q8N5M1
   32.7721 prot_pool => prot_Q8N5M1  (extracellular)
   Genes: ATPAF2

1289. draw_prot_Q8N5Z0
   47.3513 prot_pool => prot_Q8N5Z0  (extracellular)
   Genes: AADAT

1290. draw_prot_Q8N6G5
   62.5715 prot_pool => prot_Q8N6G5  (extracellular)
   Genes: CSGALNACT2

1291. draw_prot_Q8N6M5
   45.7498 prot_pool => prot_Q8N6M5  (extracellular)
   Genes: ALLC

1292. draw_prot_Q8N6T7
   39.1187 prot_pool => prot_Q8N6T7  (extracellular)
   Genes: SIRT6

1293. draw_prot_Q8NB16
   54.4785 prot_pool => prot_Q8NB16  (extracellular)
   Genes: MLKL

1294. draw_prot_Q8NB49
   129.476 prot_pool => prot_Q8NB49  (extracellular)
   Genes: ATP11C

1295. draw_prot_Q8NBE8
   63.9224 prot_pool => prot_Q8NBE8  (extracellular)
   Genes: ENSG00000213160

1296. draw_prot_Q8NBJ5
   71.6357 prot_pool => prot_Q8NBJ5  (extracellular)
   Genes: COLGALT1

1297. draw_prot_Q8NBL1
   46.1887 prot_pool => prot_Q8NBL1  (extracellular)
   Genes: POGLUT1

1298. draw_prot_Q8NBN7
   35.9319 prot_pool => prot_Q8NBN7  (extracellular)
   Genes: RDH13

1299. draw_prot_Q8NBQ5
   32.9354 prot_pool => prot_Q8NBQ5  (extracellular)
   Genes: HSD17B11

1300. draw_prot_Q8NBX0
   47.1509 prot_pool => prot_Q8NBX0  (extracellular)
   Genes: SCCPDH

1301. draw_prot_Q8NBZ7
   47.5763 prot_pool => prot_Q8NBZ7  (extracellular)
   Genes: UXS1

1302. draw_prot_Q8NCC3
   46.6573 prot_pool => prot_Q8NCC3  (extracellular)
   Genes: PLA2G15

1303. draw_prot_Q8NCE2
   72.2028 prot_pool => prot_Q8NCE2  (extracellular)
   Genes: MTMR14

1304. draw_prot_Q8NCG7
   73.7317 prot_pool => prot_Q8NCG7  (extracellular)
   Genes: DAGLB

1305. draw_prot_Q8NCH0
   42.9969 prot_pool => prot_Q8NCH0  (extracellular)
   Genes: CHST14

1306. draw_prot_Q8NCJ5
   49.6935 prot_pool => prot_Q8NCJ5  (extracellular)
   Genes: SPRYD3

1307. draw_prot_Q8NCL4
   71.1579 prot_pool => prot_Q8NCL4  (extracellular)
   Genes: GALNT6

1308. draw_prot_Q8NCN5
   99.3636 prot_pool => prot_Q8NCN5  (extracellular)
   Genes: PDPR

1309. draw_prot_Q8NCR0
   56.7031 prot_pool => prot_Q8NCR0  (extracellular)
   Genes: B3GALNT2

1310. draw_prot_Q8NCW6
   68.9183 prot_pool => prot_Q8NCW6  (extracellular)
   Genes: GALNT11

1311. draw_prot_Q8NEB5
   29.4841 prot_pool => prot_Q8NEB5  (extracellular)
   Genes: PLPP5

1312. draw_prot_Q8NEB9
   101.548 prot_pool => prot_Q8NEB9  (extracellular)
   Genes: PIK3C3

1313. draw_prot_Q8NEJ0
   21.0664 prot_pool => prot_Q8NEJ0  (extracellular)
   Genes: DUSP18

1314. draw_prot_Q8NER5
   54.8704 prot_pool => prot_Q8NER5  (extracellular)
   Genes: ACVR1C

1315. draw_prot_Q8NEY4
   48.7582 prot_pool => prot_Q8NEY4  (extracellular)
   Genes: ATP6V1C2

1316. draw_prot_Q8NEZ4
   541.367 prot_pool => prot_Q8NEZ4  (extracellular)
   Genes: KMT2C

1317. draw_prot_Q8NF37
   59.151 prot_pool => prot_Q8NF37  (extracellular)
   Genes: LPCAT1

1318. draw_prot_Q8NFF5
   65.265 prot_pool => prot_Q8NFF5  (extracellular)
   Genes: FLAD1

1319. draw_prot_Q8NFH3
   42.1504 prot_pool => prot_Q8NFH3  (extracellular)
   Genes: NUP43

1320. draw_prot_Q8NFH4
   36.7072 prot_pool => prot_Q8NFH4  (extracellular)
   Genes: NUP37

1321. draw_prot_Q8NFH5
   34.7737 prot_pool => prot_Q8NFH5  (extracellular)
   Genes: NUP35

1322. draw_prot_Q8NFI3
   83.9861 prot_pool => prot_Q8NFI3  (extracellular)
   Genes: ENGASE

1323. draw_prot_Q8NFU5
   47.2212 prot_pool => prot_Q8NFU5  (extracellular)
   Genes: IPMK

1324. draw_prot_Q8NFW8
   48.3788 prot_pool => prot_Q8NFW8  (extracellular)
   Genes: CMAS

1325. draw_prot_Q8NG66
   74.1916 prot_pool => prot_Q8NG66  (extracellular)
   Genes: NEK11

1326. draw_prot_Q8NHU3
   42.2797 prot_pool => prot_Q8NHU3  (extracellular)
   Genes: SGMS2

1327. draw_prot_Q8TAS1
   46.5459 prot_pool => prot_Q8TAS1  (extracellular)
   Genes: UHMK1

1328. draw_prot_Q8TBE9
   27.8128 prot_pool => prot_Q8TBE9  (extracellular)
   Genes: NANP

1329. draw_prot_Q8TBF5
   28.7883 prot_pool => prot_Q8TBF5  (extracellular)
   Genes: PIGX

1330. draw_prot_Q8TBX8
   47.2994 prot_pool => prot_Q8TBX8  (extracellular)
   Genes: PIP4K2C

1331. draw_prot_Q8TC12
   35.3859 prot_pool => prot_Q8TC12  (extracellular)
   Genes: RDH11

1332. draw_prot_Q8TCD5
   23.3826 prot_pool => prot_Q8TCD5  (extracellular)
   Genes: NT5C

1333. draw_prot_Q8TCD6
   27.7686 prot_pool => prot_Q8TCD6  (extracellular)
   Genes: PHOSPHO2

1334. draw_prot_Q8TCG2
   54.7437 prot_pool => prot_Q8TCG2  (extracellular)
   Genes: PI4K2B

1335. draw_prot_Q8TCJ2
   93.6733 prot_pool => prot_Q8TCJ2  (extracellular)
   Genes: STT3B

1336. draw_prot_Q8TCT0
   59.9769 prot_pool => prot_Q8TCT0  (extracellular)
   Genes: CERK

1337. draw_prot_Q8TD19
   107.167 prot_pool => prot_Q8TD19  (extracellular)
   Genes: NEK9

1338. draw_prot_Q8TD30
   57.9031 prot_pool => prot_Q8TD30  (extracellular)
   Genes: GPT2

1339. draw_prot_Q8TDC3
   85.0864 prot_pool => prot_Q8TDC3  (extracellular)
   Genes: BRSK1

1340. draw_prot_Q8TDQ7
   31.0843 prot_pool => prot_Q8TDQ7  (extracellular)
   Genes: GNPDA2

1341. draw_prot_Q8TDR2
   58.051 prot_pool => prot_Q8TDR2  (extracellular)
   Genes: STK35

1342. draw_prot_Q8TDX6
   61.2937 prot_pool => prot_Q8TDX6  (extracellular)
   Genes: CSGALNACT1

1343. draw_prot_Q8TDX7
   34.5507 prot_pool => prot_Q8TDX7  (extracellular)
   Genes: NEK7

1344. draw_prot_Q8TE04
   64.3388 prot_pool => prot_Q8TE04  (extracellular)
   Genes: PANK1

1345. draw_prot_Q8TE77
   72.9951 prot_pool => prot_Q8TE77  (extracellular)
   Genes: SSH3

1346. draw_prot_Q8TE99
   55.2394 prot_pool => prot_Q8TE99  (extracellular)
   Genes: PXYLP1

1347. draw_prot_Q8TEK3
   184.852 prot_pool => prot_Q8TEK3  (extracellular)
   Genes: DOT1L

1348. draw_prot_Q8TEM1
   205.11 prot_pool => prot_Q8TEM1  (extracellular)
   Genes: NUP210

1349. draw_prot_Q8TEQ8
   118.698 prot_pool => prot_Q8TEQ8  (extracellular)
   Genes: PIGO

1350. draw_prot_Q8TET4
   104.333 prot_pool => prot_Q8TET4  (extracellular)
   Genes: GANC

1351. draw_prot_Q8WTS1
   39.0953 prot_pool => prot_Q8WTS1  (extracellular)
   Genes: ABHD5

1352. draw_prot_Q8WTS6
   40.7203 prot_pool => prot_Q8WTS6  (extracellular)
   Genes: ENSG00000145391

1353. draw_prot_Q8WUK0
   22.8434 prot_pool => prot_Q8WUK0  (extracellular)
   Genes: PTPMT1

1354. draw_prot_Q8WUM0
   128.978 prot_pool => prot_Q8WUM0  (extracellular)
   Genes: NUP133

1355. draw_prot_Q8WUY8
   21.6503 prot_pool => prot_Q8WUY8  (extracellular)
   Genes: NAT14

1356. draw_prot_Q8WVB3
   53.7894 prot_pool => prot_Q8WVB3  (extracellular)
   Genes: HEXD

1357. draw_prot_Q8WVQ1
   44.8391 prot_pool => prot_Q8WVQ1  (extracellular)
   Genes: CANT1

1358. draw_prot_Q8WVX9
   59.3561 prot_pool => prot_Q8WVX9  (extracellular)
   Genes: FAR1

1359. draw_prot_Q8WVY7
   36.8042 prot_pool => prot_Q8WVY7  (extracellular)
   Genes: UBLCP1

1360. draw_prot_Q8WWY3
   55.4555 prot_pool => prot_Q8WWY3  (extracellular)
   Genes: PRPF31

1361. draw_prot_Q8WXE1
   85.8373 prot_pool => prot_Q8WXE1  (extracellular)
   Genes: ENSG00000164053

1362. draw_prot_Q8WXI4
   68.4916 prot_pool => prot_Q8WXI4  (extracellular)
   Genes: ACOT11

1363. draw_prot_Q8WYK0
   62.0334 prot_pool => prot_Q8WYK0  (extracellular)
   Genes: ACOT12

1364. draw_prot_Q8WYL5
   115.51 prot_pool => prot_Q8WYL5  (extracellular)
   Genes: SSH1

1365. draw_prot_Q8WZ04
   32.1547 prot_pool => prot_Q8WZ04  (extracellular)
   Genes: LRRC51

1366. draw_prot_Q8WZA1
   75.2513 prot_pool => prot_Q8WZA1  (extracellular)
   Genes: POMGNT1

1367. draw_prot_Q92187
   41.2946 prot_pool => prot_Q92187  (extracellular)
   Genes: ST8SIA4

1368. draw_prot_Q92506
   26.9736 prot_pool => prot_Q92506  (extracellular)
   Genes: HSD17B8

1369. draw_prot_Q92521
   65.0558 prot_pool => prot_Q92521  (extracellular)
   Genes: PIGB

1370. draw_prot_Q92523
   87.8005 prot_pool => prot_Q92523  (extracellular)
   Genes: CPT1B

1371. draw_prot_Q92535
   33.5822 prot_pool => prot_Q92535  (extracellular)
   Genes: PIGC

1372. draw_prot_Q92539
   99.3984 prot_pool => prot_Q92539  (extracellular)
   Genes: LPIN2

1373. draw_prot_Q92551
   50.2352 prot_pool => prot_Q92551  (extracellular)
   Genes: IP6K1

1374. draw_prot_Q92562
   103.634 prot_pool => prot_Q92562  (extracellular)
   Genes: FIG4

1375. draw_prot_Q92569
   54.4478 prot_pool => prot_Q92569  (extracellular)
   Genes: PIK3R3

1376. draw_prot_Q92604
   43.0889 prot_pool => prot_Q92604  (extracellular)
   Genes: LPGAT1

1377. draw_prot_Q92621
   227.92 prot_pool => prot_Q92621  (extracellular)
   Genes: NUP205

1378. draw_prot_Q92630
   66.6512 prot_pool => prot_Q92630  (extracellular)
   Genes: DYRK2

1379. draw_prot_Q92643
   45.2514 prot_pool => prot_Q92643  (extracellular)
   Genes: PIGK

1380. draw_prot_Q92685
   50.126 prot_pool => prot_Q92685  (extracellular)
   Genes: ALG3

1381. draw_prot_Q92729
   162.422 prot_pool => prot_Q92729  (extracellular)
   Genes: PTPRU

1382. draw_prot_Q92781
   34.9786 prot_pool => prot_Q92781  (extracellular)
   Genes: RDH5

1383. draw_prot_Q92800
   85.2702 prot_pool => prot_Q92800  (extracellular)
   Genes: EZH1

1384. draw_prot_Q92813
   30.5515 prot_pool => prot_Q92813  (extracellular)
   Genes: DIO2

1385. draw_prot_Q92820
   35.9639 prot_pool => prot_Q92820  (extracellular)
   Genes: GGH

1386. draw_prot_Q92835
   133.291 prot_pool => prot_Q92835  (extracellular)
   Genes: INPP5D

1387. draw_prot_Q92871
   29.7464 prot_pool => prot_Q92871  (extracellular)
   Genes: PMM1

1388. draw_prot_Q92903
   53.3034 prot_pool => prot_Q92903  (extracellular)
   Genes: CDS1

1389. draw_prot_Q92918
   91.296 prot_pool => prot_Q92918  (extracellular)
   Genes: MAP4K1

1390. draw_prot_Q92932
   111.271 prot_pool => prot_Q92932  (extracellular)
   Genes: PTPRN2

1391. draw_prot_Q92947
   48.1268 prot_pool => prot_Q92947  (extracellular)
   Genes: GCDH

1392. draw_prot_Q92988
   26.2626 prot_pool => prot_Q92988  (extracellular)
   Genes: DLX4

1393. draw_prot_Q93015
   31.4452 prot_pool => prot_Q93015  (extracellular)
   Genes: NAA80

1394. draw_prot_Q93050
   96.4116 prot_pool => prot_Q93050  (extracellular)
   Genes: ATP6V0A1

1395. draw_prot_Q93063
   82.2538 prot_pool => prot_Q93063  (extracellular)
   Genes: EXT2

1396. draw_prot_Q93096
   19.8149 prot_pool => prot_Q93096  (extracellular)
   Genes: PTP4A1

1397. draw_prot_Q93099
   49.9633 prot_pool => prot_Q93099  (extracellular)
   Genes: HGD

1398. draw_prot_Q93100
   124.883 prot_pool => prot_Q93100  (extracellular)
   Genes: PHKB

1399. draw_prot_Q969F9
   113.735 prot_pool => prot_Q969F9  (extracellular)
   Genes: HPS3

1400. draw_prot_Q969G6
   17.6229 prot_pool => prot_Q969G6  (extracellular)
   Genes: RFK

1401. draw_prot_Q969N2
   65.699 prot_pool => prot_Q969N2  (extracellular)
   Genes: PIGT

1402. draw_prot_Q969S9
   86.5999 prot_pool => prot_Q969S9  (extracellular)
   Genes: GFM2

1403. draw_prot_Q969T7
   34.3891 prot_pool => prot_Q969T7  (extracellular)
   Genes: NT5C3B

1404. draw_prot_Q969W1
   43.6329 prot_pool => prot_Q969W1  (extracellular)
   Genes: ZDHHC16

1405. draw_prot_Q969X2
   38.0674 prot_pool => prot_Q969X2  (extracellular)
   Genes: ST6GALNAC6

1406. draw_prot_Q96A05
   26.0743 prot_pool => prot_Q96A05  (extracellular)
   Genes: ATP6V1E2

1407. draw_prot_Q96AB6
   34.6769 prot_pool => prot_Q96AB6  (extracellular)
   Genes: NTAN1

1408. draw_prot_Q96AD5
   55.3156 prot_pool => prot_Q96AD5  (extracellular)
   Genes: PNPLA2

1409. draw_prot_Q96AT9
   24.9276 prot_pool => prot_Q96AT9  (extracellular)
   Genes: RPE

1410. draw_prot_Q96BR1
   57.1075 prot_pool => prot_Q96BR1  (extracellular)
   Genes: SGK3

1411. draw_prot_Q96C11
   59.9926 prot_pool => prot_Q96C11  (extracellular)
   Genes: FGGY

1412. draw_prot_Q96C23
   37.765 prot_pool => prot_Q96C23  (extracellular)
   Genes: GALM

1413. draw_prot_Q96C36
   33.637 prot_pool => prot_Q96C36  (extracellular)
   Genes: PYCR2

1414. draw_prot_Q96C45
   142.441 prot_pool => prot_Q96C45  (extracellular)
   Genes: ULK4

1415. draw_prot_Q96CD2
   22.395 prot_pool => prot_Q96CD2  (extracellular)
   Genes: PPCDC

1416. draw_prot_Q96CM8
   68.1242 prot_pool => prot_Q96CM8  (extracellular)
   Genes: ACSF2

1417. draw_prot_Q96DU7
   75.2068 prot_pool => prot_Q96DU7  (extracellular)
   Genes: ITPKC

1418. draw_prot_Q96EB6
   81.6805 prot_pool => prot_Q96EB6  (extracellular)
   Genes: SIRT1

1419. draw_prot_Q96EK6
   20.7488 prot_pool => prot_Q96EK6  (extracellular)
   Genes: GNPNAT1

1420. draw_prot_Q96EU7
   36.3816 prot_pool => prot_Q96EU7  (extracellular)
   Genes: C1GALT1C1

1421. draw_prot_Q96EY8
   27.388 prot_pool => prot_Q96EY8  (extracellular)
   Genes: MMAB

1422. draw_prot_Q96F10
   19.1549 prot_pool => prot_Q96F10  (extracellular)
   Genes: SAT2

1423. draw_prot_Q96F25
   24.1504 prot_pool => prot_Q96F25  (extracellular)
   Genes: ALG14

1424. draw_prot_Q96FL9
   64.3199 prot_pool => prot_Q96FL9  (extracellular)
   Genes: GALNT14

1425. draw_prot_Q96G03
   68.2826 prot_pool => prot_Q96G03  (extracellular)
   Genes: PGM2

1426. draw_prot_Q96G23
   44.8757 prot_pool => prot_Q96G23  (extracellular)
   Genes: CERS2

1427. draw_prot_Q96GA7
   34.674 prot_pool => prot_Q96GA7  (extracellular)
   Genes: SDSL

1428. draw_prot_Q96GD0
   31.698 prot_pool => prot_Q96GD0  (extracellular)
   Genes: PDXP

1429. draw_prot_Q96GD4
   39.3103 prot_pool => prot_Q96GD4  (extracellular)
   Genes: AURKB

1430. draw_prot_Q96GM1
   36.8797 prot_pool => prot_Q96GM1  (extracellular)
   Genes: PLPPR2

1431. draw_prot_Q96GR4
   30.8127 prot_pool => prot_Q96GR4  (extracellular)
   Genes: ZDHHC12

1432. draw_prot_Q96GX5
   97.3183 prot_pool => prot_Q96GX5  (extracellular)
   Genes: MASTL

1433. draw_prot_Q96GX9
   27.125 prot_pool => prot_Q96GX9  (extracellular)
   Genes: APIP

1434. draw_prot_Q96H96
   40.489 prot_pool => prot_Q96H96  (extracellular)
   Genes: COQ2

1435. draw_prot_Q96HA8
   23.6794 prot_pool => prot_Q96HA8  (extracellular)
   Genes: NTAQ1

1436. draw_prot_Q96HN2
   66.7206 prot_pool => prot_Q96HN2  (extracellular)
   Genes: AHCYL2

1437. draw_prot_Q96HS1
   32.0043 prot_pool => prot_Q96HS1  (extracellular)
   Genes: PGAM5

1438. draw_prot_Q96HY7
   103.076 prot_pool => prot_Q96HY7  (extracellular)
   Genes: DHTKD1

1439. draw_prot_Q96I15
   48.1484 prot_pool => prot_Q96I15  (extracellular)
   Genes: SCLY

1440. draw_prot_Q96I23
   12.6546 prot_pool => prot_Q96I23  (extracellular)
   Genes: PYURF

1441. draw_prot_Q96I99
   46.5101 prot_pool => prot_Q96I99  (extracellular)
   Genes: SUCLG2

1442. draw_prot_Q96IJ6
   46.2908 prot_pool => prot_Q96IJ6  (extracellular)
   Genes: GMPPA

1443. draw_prot_Q96IX5
   6.45747 prot_pool => prot_Q96IX5  (extracellular)
   Genes: ATP5MK

1444. draw_prot_Q96J92
   134.739 prot_pool => prot_Q96J92  (extracellular)
   Genes: WNK4

1445. draw_prot_Q96KB5
   36.0847 prot_pool => prot_Q96KB5  (extracellular)
   Genes: PBK

1446. draw_prot_Q96KP4
   52.8779 prot_pool => prot_Q96KP4  (extracellular)
   Genes: CNDP2

1447. draw_prot_Q96KQ7
   132.37 prot_pool => prot_Q96KQ7  (extracellular)
   Genes: EHMT2

1448. draw_prot_Q96L34
   82.5191 prot_pool => prot_Q96L34  (extracellular)
   Genes: MARK4

1449. draw_prot_Q96L58
   37.1375 prot_pool => prot_Q96L58  (extracellular)
   Genes: B3GALT6

1450. draw_prot_Q96L73
   296.65 prot_pool => prot_Q96L73  (extracellular)
   Genes: NSD1

1451. draw_prot_Q96M32
   82.6575 prot_pool => prot_Q96M32  (extracellular)
   Genes: AK7

1452. draw_prot_Q96M60
   59.9548 prot_pool => prot_Q96M60  (extracellular)
   Genes: FAM227B

1453. draw_prot_Q96MI6
   30.3744 prot_pool => prot_Q96MI6  (extracellular)
   Genes: PPM1M

1454. draw_prot_Q96MM7
   69.1294 prot_pool => prot_Q96MM7  (extracellular)
   Genes: HS6ST2

1455. draw_prot_Q96N66
   52.7646 prot_pool => prot_Q96N66  (extracellular)
   Genes: MBOAT7

1456. draw_prot_Q96N76
   74.8299 prot_pool => prot_Q96N76  (extracellular)
   Genes: UROC1

1457. draw_prot_Q96NU7
   46.7426 prot_pool => prot_Q96NU7  (extracellular)
   Genes: AMDHD1

1458. draw_prot_Q96PE3
   109.955 prot_pool => prot_Q96PE3  (extracellular)
   Genes: INPP4A

1459. draw_prot_Q96PE7
   18.7487 prot_pool => prot_Q96PE7  (extracellular)
   Genes: MCEE

1460. draw_prot_Q96PN8
   30.1017 prot_pool => prot_Q96PN8  (extracellular)
   Genes: TSSK3

1461. draw_prot_Q96PY6
   142.827 prot_pool => prot_Q96PY6  (extracellular)
   Genes: NEK1

1462. draw_prot_Q96Q11
   50.127 prot_pool => prot_Q96Q11  (extracellular)
   Genes: TRNT1

1463. draw_prot_Q96Q15
   410.497 prot_pool => prot_Q96Q15  (extracellular)
   Genes: SMG1

1464. draw_prot_Q96RG2
   142.928 prot_pool => prot_Q96RG2  (extracellular)
   Genes: PASK

1465. draw_prot_Q96RP9
   83.4707 prot_pool => prot_Q96RP9  (extracellular)
   Genes: GFM1

1466. draw_prot_Q96RQ3
   80.4723 prot_pool => prot_Q96RQ3  (extracellular)
   Genes: MCCC1

1467. draw_prot_Q96RR4
   64.7455 prot_pool => prot_Q96RR4  (extracellular)
   Genes: CAMKK2

1468. draw_prot_Q96RU7
   39.5775 prot_pool => prot_Q96RU7  (extracellular)
   Genes: TRIB3

1469. draw_prot_Q96S38
   118.681 prot_pool => prot_Q96S38  (extracellular)
   Genes: RPS6KC1

1470. draw_prot_Q96S44
   28.1602 prot_pool => prot_Q96S44  (extracellular)
   Genes: TP53RK

1471. draw_prot_Q96S52
   61.6558 prot_pool => prot_Q96S52  (extracellular)
   Genes: PIGS

1472. draw_prot_Q96SB4
   74.3239 prot_pool => prot_Q96SB4  (extracellular)
   Genes: SRPK1

1473. draw_prot_Q96SZ5
   29.7508 prot_pool => prot_Q96SZ5  (extracellular)
   Genes: ADO

1474. draw_prot_Q96T68
   81.8933 prot_pool => prot_Q96T68  (extracellular)
   Genes: SETDB2

1475. draw_prot_Q99259
   66.8958 prot_pool => prot_Q99259  (extracellular)
   Genes: GAD1

1476. draw_prot_Q99424
   76.8263 prot_pool => prot_Q99424  (extracellular)
   Genes: ACOX2

1477. draw_prot_Q99437
   21.4061 prot_pool => prot_Q99437  (extracellular)
   Genes: ATP6V0B

1478. draw_prot_Q99447
   43.835 prot_pool => prot_Q99447  (extracellular)
   Genes: PCYT2

1479. draw_prot_Q99487
   44.035 prot_pool => prot_Q99487  (extracellular)
   Genes: PAFAH2

1480. draw_prot_Q99504
   62.6623 prot_pool => prot_Q99504  (extracellular)
   Genes: EYA3

1481. draw_prot_Q99519
   45.467 prot_pool => prot_Q99519  (extracellular)
   Genes: NEU1

1482. draw_prot_Q99538
   49.4107 prot_pool => prot_Q99538  (extracellular)
   Genes: LGMN

1483. draw_prot_Q99541
   48.0749 prot_pool => prot_Q99541  (extracellular)
   Genes: PLIN2

1484. draw_prot_Q99558
   104.041 prot_pool => prot_Q99558  (extracellular)
   Genes: MAP3K14

1485. draw_prot_Q99567
   83.5412 prot_pool => prot_Q99567  (extracellular)
   Genes: NUP88

1486. draw_prot_Q99570
   153.102 prot_pool => prot_Q99570  (extracellular)
   Genes: PIK3R4

1487. draw_prot_Q99638
   42.5471 prot_pool => prot_Q99638  (extracellular)
   Genes: RAD9A

1488. draw_prot_Q99640
   54.5212 prot_pool => prot_Q99640  (extracellular)
   Genes: PKMYT1

1489. draw_prot_Q99643
   18.6101 prot_pool => prot_Q99643  (extracellular)
   Genes: SDHC

1490. draw_prot_Q99683
   154.535 prot_pool => prot_Q99683  (extracellular)
   Genes: MAP3K5

1491. draw_prot_Q99685
   33.2612 prot_pool => prot_Q99685  (extracellular)
   Genes: MGLL

1492. draw_prot_Q99707
   140.526 prot_pool => prot_Q99707  (extracellular)
   Genes: MTR

1493. draw_prot_Q99714
   26.9229 prot_pool => prot_Q99714  (extracellular)
   Genes: HSD17B10

1494. draw_prot_Q99735
   16.6204 prot_pool => prot_Q99735  (extracellular)
   Genes: MGST2

1495. draw_prot_Q99755
   62.6328 prot_pool => prot_Q99755  (extracellular)
   Genes: PIP5K1A

1496. draw_prot_Q99757
   18.3831 prot_pool => prot_Q99757  (extracellular)
   Genes: TXN2

1497. draw_prot_Q99759
   70.8973 prot_pool => prot_Q99759  (extracellular)
   Genes: MAP3K3

1498. draw_prot_Q99766
   24.8658 prot_pool => prot_Q99766  (extracellular)
   Genes: DMAC2L

1499. draw_prot_Q99798
   85.4246 prot_pool => prot_Q99798  (extracellular)
   Genes: ACO2

1500. draw_prot_Q99807
   24.2769 prot_pool => prot_Q99807  (extracellular)
   Genes: COQ7

1501. draw_prot_Q99943
   31.7163 prot_pool => prot_Q99943  (extracellular)
   Genes: AGPAT1

1502. draw_prot_Q99952
   50.4821 prot_pool => prot_Q99952  (extracellular)
   Genes: PTPN18

1503. draw_prot_Q99986
   45.4755 prot_pool => prot_Q99986  (extracellular)
   Genes: VRK1

1504. draw_prot_Q99999
   48.7638 prot_pool => prot_Q99999  (extracellular)
   Genes: GAL3ST1

1505. draw_prot_Q9BQ50
   30.6208 prot_pool => prot_Q9BQ50  (extracellular)
   Genes: TREX2

1506. draw_prot_Q9BQ69
   35.5048 prot_pool => prot_Q9BQ69  (extracellular)
   Genes: MACROD1

1507. draw_prot_Q9BQG0
   148.853 prot_pool => prot_Q9BQG0  (extracellular)
   Genes: MYBBP1A

1508. draw_prot_Q9BQI3
   71.1057 prot_pool => prot_Q9BQI3  (extracellular)
   Genes: EIF2AK1

1509. draw_prot_Q9BRB3
   84.0819 prot_pool => prot_Q9BRB3  (extracellular)
   Genes: PIGQ